12918_2017_441_MOESM3_ESM (jcapels/boimmg): Transport, mitochondria
Organism: an organism or community that the file does not name
95 reactions and 28 genes.

- 1-Aminocyclopropane-1-carboxylate [cytoplasm] <-> 1-Aminocyclopropane-1-carboxylate [mitochondrion]. 1-Aminocyclopropane-1-carboxylate transport, mitochondria, no gene assigned.
- (R)-2,3-Dihydroxy-3-methylbutanoate [cytoplasm] <-> (R)-2,3-Dihydroxy-3-methylbutanoate [mitochondrion]. 2,3-Dihydroxy-3-methylbutanoate transport, mitochondria, no gene assigned.
- 2-Dehydropantoate [cytoplasm] <-> 2-Dehydropantoate [mitochondrion]. 2-Dehydropantoate transport, mitochondria, no gene assigned.
- D-Glycerate 2-phosphate [cytoplasm] <-> D-Glycerate 2-phosphate [mitochondrion]. glycerate transport, mitochondria, no gene assigned.
- 3-(4-Hydroxyphenyl)pyruvate [cytoplasm] + H+ [cytoplasm] <-> 3-(4-Hydroxyphenyl)pyruvate [mitochondrion] + H+ [mitochondrion]. 3-(4-hydroxyphenyl)pyruvate mitochondrial transport via proton symport, no gene assigned.
- (S)-3-Methyl-2-oxopentanoate [cytoplasm] <-> (S)-3-Methyl-2-oxopentanoate [mitochondrion]. 3-Methyl-2-oxopentanoate transport, diffusion, mitochondria, no gene assigned.
- 4-Aminobutanoate [cytoplasm] <-> 4-Aminobutanoate [mitochondrion]. 4-aminobutanoate transport via diffusion, mitochondria, no gene assigned.
- 4-Methyl-2-oxopentanoate [cytoplasm] <-> 4-Methyl-2-oxopentanoate [mitochondrion]. 4-Methyl-2-oxopentanoate transport via diffusion, mitochondria, no gene assigned.
- 5-Methylthioadenosine [cytoplasm] <-> 5-Methylthioadenosine [mitochondrion]. 5-Methylthioadenosine transport via diffusion, mitochondria, no gene assigned.
- Acetoacetate [cytoplasm] <-> Acetoacetate [mitochondrion]. Acetoacetate transport via diffusion, mitochondria, no gene assigned.
- Acetyl-CoA [cytoplasm] + Coenzyme A [mitochondrion] <-> Acetyl-CoA [mitochondrion] + Coenzyme A [cytoplasm]. Acetyl-CoA:CoA antiporter, mitochondrial, encoded by NSV4U002376.m.18276.
- Acetate [cytoplasm] <-> Acetate [mitochondrion]. acetate transport, mitochondrial, no gene assigned.
- beta-Alanine [cytoplasm] <-> beta-Alanine [mitochondrion]. beta-alanine transport, mitochondria, no gene assigned.
- L-Alanine [cytoplasm] + H+ [cytoplasm] <-> L-Alanine [mitochondrion] + H+ [mitochondrion]. Amino acid transporter (ala-L), mitochondrial, encoded by evm.model.NODE_234_length_29190_cov_25.080542.10 or evm.model.NODE_4860_length_33993_cov_30.955933.5.
- Allantoin [cytoplasm] + H+ [cytoplasm] <-> Allantoin [mitochondrion] + 2 H+ [mitochondrion]. Allantoin permease, mitochondrial, encoded by NSV4U006293.m.24123.
- Allantoate [cytoplasm] <-> Allantoate [mitochondrion]. allantoate transport via diffusion, mitochondria, no gene assigned.
- S-Adenosylmethioninamine [cytoplasm] <-> S-Adenosylmethioninamine [mitochondrion]. S-Adenosylmethioninamine transport via diffusion, mitochondria, no gene assigned.
- S-Adenosyl-L-homocysteine [cytoplasm] + S-Adenosyl-L-methionine [mitochondrion] <-> S-Adenosyl-L-homocysteine [mitochondrion] + S-Adenosyl-L-methionine [cytoplasm]. S-Adenosyl-L-methionine reversible transport, mitochondrial, encoded by evm.model.NODE_8100_length_22928_cov_79.082085.5.
- L-Arginine [cytoplasm] <-> L-Arginine [mitochondrion]. arginine transport, mitochondria, no gene assigned.
- L-Asparagine [cytoplasm] + H+ [cytoplasm] <-> L-Asparagine [mitochondrion] + 2 H+ [mitochondrion]. Asparagine/H+ symporter, mitochondrial, encoded by NSV4U002919.m.19150.
- L-Aspartate [cytoplasm] + H+ [cytoplasm] <-> L-Aspartate [mitochondrion] + H+ [mitochondrion]. Amino acid transporter (asp-L), mitochondrial, encoded by evm.model.NODE_445_length_42922_cov_29.735987.7 or NSV4U002537.m.18508 or evm.model.NODE_445_length_42922_cov_29.735987.2.
- ADP [mitochondrion] + ATP [cytoplasm] + 3 H+ [mitochondrion] -> ADP [cytoplasm] + ATP [mitochondrion] + 3 H+ [cytoplasm]. ADP/ATP transporter, mitochondrial, encoded by evm.model.NODE_4354_length_201559_cov_25.978880.34.
- L-Citrulline [cytoplasm] <-> L-Citrulline [mitochondrion]. citrulline transport via diffusion, mitochondria, no gene assigned.
- CO2 [cytoplasm] <-> CO2 [mitochondrion]. CO2 transport, mitochondrial, no gene assigned.
- Coenzyme A [cytoplasm] <-> Coenzyme A [mitochondrion]. CoA transporter, no gene assigned.
- dADP [cytoplasm] + dATP [mitochondrion] <-> dADP [mitochondrion] + dATP [cytoplasm]. Deoxynucleotide carrier (datp), mitochondrial, encoded by evm.model.NODE_2080_length_84521_cov_33.951492.4.
- dCDP [cytoplasm] + dCTP [mitochondrion] <-> dCDP [mitochondrion] + dCTP [cytoplasm]. Deoxynucleotide carrier (dctp), mitochondrial, encoded by evm.model.NODE_2080_length_84521_cov_33.951492.4.
- dGDP [cytoplasm] + dGTP [mitochondrion] <-> dGDP [mitochondrion] + dGTP [cytoplasm] + H+ [mitochondrion]. Deoxynucleotide carrier (dgtp), mitochondrial, encoded by evm.model.NODE_2080_length_84521_cov_33.951492.4.
- (S)-Dihydroorotate [cytoplasm] <-> (S)-Dihydroorotate [mitochondrion] + H+ [mitochondrion]. (S)-Dihydroorotate transport via diffusion, mitochondria, no gene assigned.
- H+ [cytoplasm] + D-Lactate [cytoplasm] <-> H+ [mitochondrion] + D-Lactate [mitochondrion]. D-lactate transport, mitochondrial, no gene assigned.
- dTDP [cytoplasm] + dTTP [mitochondrion] <-> dTDP [mitochondrion] + dTTP [cytoplasm]. Deoxynucleotide carrier (dttp), mitochondrial, encoded by evm.model.NODE_2080_length_84521_cov_33.951492.4.
- Ethanol [cytoplasm] <-> Ethanol [mitochondrion]. ethanol transport to mitochondria (diffusion), no gene assigned.
- Butanoyl-CoA [cytoplasm] <-> Butanoyl-CoA [mitochondrion]. butanoyl-CoA transport (mitochondria), no gene assigned.
- Flavin adenine dinucleotide reduced [cytoplasm] <-> Flavin adenine dinucleotide reduced [mitochondrion]. FADH2 transport, mitochondria, no gene assigned.
- Flavin adenine dinucleotide oxidized [cytoplasm] <-> Flavin adenine dinucleotide oxidized [mitochondrion]. FAD transport by free diffusion, mitochondria, no gene assigned.
- Formate [mitochondrion] + H+ [mitochondrion] -> Formate [cytoplasm] + H+ [cytoplasm]. formate transport out via proton symport, mitochondrial, no gene assigned.
- trans,trans-Farnesyl diphosphate [cytoplasm] <-> trans,trans-Farnesyl diphosphate [mitochondrion]. farnesyl pyrophosphate transport, mitochondria, no gene assigned.
- L-Glutamine [cytoplasm] + H+ [cytoplasm] -> L-Glutamine [mitochondrion] + H+ [mitochondrion]. Vacuolar amino acid transporter (gln-L), mitochondrial, encoded by NSV4U002919.m.19150.
- Glycolate [cytoplasm] <-> Glycolate [mitochondrion]. glycolate transport, mitochondria, no gene assigned.
- Glycine [cytoplasm] + H+ [cytoplasm] <-> Glycine [mitochondrion] + H+ [mitochondrion]. Amino acid transporter (gly), mitochondrial, encoded by evm.model.NODE_234_length_29190_cov_25.080542.10 or evm.model.NODE_4860_length_33993_cov_30.955933.5.
- GMP [cytoplasm] <-> GMP [mitochondrion] + H+ [mitochondrion]. GMP transport, mitochondria, no gene assigned.
- Hydrogen peroxide [cytoplasm] <-> Hydrogen peroxide [mitochondrion]. hydrogen peroxide transport via diffusion, mitochondria, no gene assigned.
- H2O [cytoplasm] <-> H2O [mitochondrion]. H2O transport, mitochondrial, encoded by evm.model.NODE_12931_length_99673_cov_24.628796.8 or evm.model.NODE_18634_length_4640_cov_35.246338.1.
- H2 [cytoplasm] <-> H2 [mitochondrion]. hydrogen transport, mitochondria, no gene assigned.
- H+ [cytoplasm] + Bicarbonate [cytoplasm] -> H+ [mitochondrion] + Bicarbonate [mitochondrion]. hco3 transport, mitochondria, no gene assigned.
- L-Homocysteine [cytoplasm] <-> L-Homocysteine [mitochondrion]. homocysteine transport, mitochondria, no gene assigned.
- Hydroxymethylglutaryl-CoA [cytoplasm] <-> Hydroxymethylglutaryl-CoA [mitochondrion]. Hydroxymethylglutaryl-CoA reversible mitochondrial transport, no gene assigned.
- H+ [cytoplasm] + L-Isoleucine [cytoplasm] <-> H+ [mitochondrion] + L-Isoleucine [mitochondrion]. Vacuolar amino acid transporter (ile-L), mitochondrial, encoded by NSV4U002919.m.19150.
- H+ [cytoplasm] + L-Leucine [cytoplasm] <-> H+ [mitochondrion] + L-Leucine [mitochondrion]. Vacuolar amino acid transporter (leu-L), mitochondrial, encoded by NSV4U002919.m.19150.
- L-Methionine [cytoplasm] <-> L-Methionine [mitochondrion]. methionine transport, mitochondria, no gene assigned.
- H+ [mitochondrion] + Sodium [cytoplasm] <-> H+ [cytoplasm] + Sodium [mitochondrion]. Na+/H+ antiporter, mitochondrial, encoded by evm.model.NODE_14507_length_122425_cov_25.969965.5 or NSV4U002979.m.19260.
- Sodium [cytoplasm] <-> Sodium [mitochondrion]. Voltage-sensitive Na+ channel, mitochondrial, encoded by evm.model.NODE_2586_length_1118_cov_18.952595.1.
- Nicotinamide adenine dinucleotide - reduced [cytoplasm] -> Nicotinamide adenine dinucleotide - reduced [mitochondrion]. nadh transport, mitochondrial, no gene assigned.
- Nicotinamide adenine dinucleotide [cytoplasm] <-> Nicotinamide adenine dinucleotide [mitochondrion]. nad transport, mitochondrial, no gene assigned.
- H+ [cytoplasm] + Ammonium [cytoplasm] <-> H+ [mitochondrion] + Ammonium [mitochondrion]. ammonia transport, mitochondria, no gene assigned.
- O2 [cytoplasm] <-> O2 [mitochondrion]. O2 transport (diffusion), no gene assigned.
- Isocitrate [mitochondrion] + Oxaloacetate [cytoplasm] <-> Isocitrate [cytoplasm] + Oxaloacetate [mitochondrion]. Dicarboxylate/tricarboxylate carrier (oaa:icit), mitochondrial, encoded by NSV4U002571.m.18552.
- 2-Oxoglutarate [cytoplasm] + Isocitrate [mitochondrion] <-> 2-Oxoglutarate [mitochondrion] + Isocitrate [cytoplasm]. Dicarboxylate/tricarboxylate carrier (akg:icit), mitochondrial, encoded by NSV4U002571.m.18552.
- 2-Oxoglutarate [cytoplasm] + Sodium [cytoplasm] <-> 2-Oxoglutarate [mitochondrion] + Sodium [mitochondrion]. 2-oxoglutarate transport to mitochondriat by sodium-ion symport, no gene assigned.
- 2-Oxoglutarate [cytoplasm] + Citrate [mitochondrion] <-> 2-Oxoglutarate [mitochondrion] + Citrate [cytoplasm]. Dicarboxylate/tricarboxylate carrier (akg:cit), mitochondrial, encoded by NSV4U002571.m.18552.
- 2-Oxoglutarate [mitochondrion] + L-Malate [cytoplasm] <-> 2-Oxoglutarate [cytoplasm] + L-Malate [mitochondrion]. Dicarboxylate/tricarboxylate carrier (mal:akg), mitochondrial, encoded by NSV4U002571.m.18552.
- 2-Oxoglutarate [mitochondrion] + Oxaloacetate [cytoplasm] <-> 2-Oxoglutarate [cytoplasm] + Oxaloacetate [mitochondrion]. Dicarboxylate/tricarboxylate carrier (oaa:akg), mitochondrial, encoded by NSV4U002571.m.18552.
- L-Malate [mitochondrion] + Oxaloacetate [cytoplasm] <-> L-Malate [cytoplasm] + Oxaloacetate [mitochondrion]. Dicarboxylate/tricarboxylate carrier (mal:oaa), mitochondrial, encoded by NSV4U002571.m.18552.
- L-Malate [cytoplasm] + Succinate [mitochondrion] <-> L-Malate [mitochondrion] + Succinate [cytoplasm]. dicarboxylate transport, mitochondrial, no gene assigned.
- L-Malate [cytoplasm] + Sodium [cytoplasm] <-> L-Malate [mitochondrion] + Sodium [mitochondrion]. L-malate transport to mitochondria by sodium-ion symport, no gene assigned.
- Citrate [mitochondrion] + L-Malate [cytoplasm] <-> Citrate [cytoplasm] + L-Malate [mitochondrion]. Dicarboxylate/tricarboxylate carrier (mal:cit), mitochondrial, encoded by NSV4U002571.m.18552.
- Citrate [cytoplasm] + Isocitrate [mitochondrion] <-> Citrate [mitochondrion] + Isocitrate [cytoplasm]. Dicarboxylate/tricarboxylate carrier (cit:icit), mitochondrial, encoded by NSV4U002571.m.18552.
- Citrate [mitochondrion] + Oxaloacetate [cytoplasm] <-> Citrate [cytoplasm] + Oxaloacetate [mitochondrion]. Dicarboxylate/tricarboxylate carrier (oaa:cit), mitochondrial, encoded by NSV4U002571.m.18552.
- Isocitrate [mitochondrion] + L-Malate [cytoplasm] <-> Isocitrate [cytoplasm] + L-Malate [mitochondrion]. Dicarboxylate/tricarboxylate carrier (mal:icit), mitochondrial, encoded by NSV4U002571.m.18552.
- Fumarate [mitochondrion] + Succinate [cytoplasm] <-> Fumarate [cytoplasm] + Succinate [mitochondrion]. Succinate/fumarate antiporter, mitochondrial, encoded by evm.model.NODE_99_length_64956_cov_25.345034.8 or evm.model.NODE_4024_length_7389_cov_42.922588.1.
- Protoheme [cytoplasm] <-> Protoheme [mitochondrion]. protoheme transport (mitochondria), no gene assigned.
- Phosphate [cytoplasm] <-> Phosphate [mitochondrion]. Phosphate carrier, mitochondrial, encoded by evm.model.NODE_9973_length_179428_cov_24.782236.35.
- Sodium [cytoplasm] + Phosphate [cytoplasm] <-> Sodium [mitochondrion] + Phosphate [mitochondrion]. Pi:Na+ symporter, mitochondrial, encoded by NSV4U007079.m.25161 or NSV4U007684.m.25932.
- H+ [cytoplasm] + Phosphate [cytoplasm] <-> H+ [mitochondrion] + Phosphate [mitochondrion]. phosphate transport, mitochondrial, encoded by evm.model.NODE_4332_length_12027_cov_33.387047.2 or NSV4U002269.m.18094 or evm.model.NODE_2550_length_17331_cov_34.594772.2 or NSV4U007079.m.25161 or NSV4U007684.m.25932.
- Palmitoyl-CoA (n-C16:0CoA) [mitochondrion] <-> Palmitoyl-CoA (n-C16:0CoA) [cytoplasm]. palmitoyl-CoA transport (mitochondria), no gene assigned.
- (R)-Pantothenate [cytoplasm] <-> (R)-Pantothenate [mitochondrion]. pantothentate transport, mitochondria, no gene assigned.
- Propionate (n-C3:0) [cytoplasm] <-> Propionate (n-C3:0) [mitochondrion]. propanoate transport, mitochondria, no gene assigned.
- Propanoyl-CoA [cytoplasm] <-> Propanoyl-CoA [mitochondrion]. propanoyl-CoA transport, mitochondria, no gene assigned.
- Sodium [cytoplasm] + L-Proline [cytoplasm] <-> Sodium [mitochondrion] + L-Proline [mitochondrion]. Proline/Na+ symporter, mitochondrial, encoded by evm.model.NODE_7932_length_20636_cov_36.308586.2.
- H+ [cytoplasm] + L-Proline [cytoplasm] <-> H+ [mitochondrion] + L-Proline [mitochondrion]. Proline/H+ symporter, mitochondrial, encoded by evm.model.NODE_7932_length_20636_cov_36.308586.2.
- H+ [cytoplasm] + Putrescine [cytoplasm] -> H+ [mitochondrion] + Putrescine [mitochondrion]. putrecine:proton symporter (irreversible), mitochondria, encoded by evm.model.NODE_11475_length_219056_cov_29.175604.11.
- Pyruvate [cytoplasm] <-> Pyruvate [mitochondrion]. pyruvate transport by free diffusion, mitochondrial, no gene assigned.
- Selenite [cytoplasm] <-> Selenite [mitochondrion]. Selenite transport via diffusion, mitochondria, no gene assigned.
- H+ [cytoplasm] + L-Serine [cytoplasm] <-> H+ [mitochondrion] + L-Serine [mitochondrion]. Amino acid transporter (ser-L), mitochondrial, encoded by evm.model.NODE_234_length_29190_cov_25.080542.10 or evm.model.NODE_4860_length_33993_cov_30.955933.5.
- H+ [cytoplasm] + Spermidine [cytoplasm] -> H+ [mitochondrion] + Spermidine [mitochondrion]. spermidine:proton symporter (irreversible), mitochondria, encoded by evm.model.NODE_11475_length_219056_cov_29.175604.11.
- H+ [cytoplasm] + L-Threonine [cytoplasm] <-> H+ [mitochondrion] + L-Threonine [mitochondrion]. Amino acid transporter (thr-L), mitochondrial, encoded by evm.model.NODE_234_length_29190_cov_25.080542.10 or evm.model.NODE_4860_length_33993_cov_30.955933.5.
- H+ [cytoplasm] + L-Tyrosine [cytoplasm] <-> H+ [mitochondrion] + L-Tyrosine [mitochondrion]. Tyrosine permease, mitochondrial, encoded by NSV4U002919.m.19150.
- UDP [cytoplasm] <-> UDP [mitochondrion]. udp intracellular transport, mitochondria, no gene assigned.
- Sodium [cytoplasm] + Urea [cytoplasm] <-> Sodium [mitochondrion] + Urea [mitochondrion]. Urea active transporter, mitochondrial, encoded by evm.model.NODE_955_length_13335_cov_50.006374.2.
- UTP [cytoplasm] <-> UTP [mitochondrion]. utp transport, mitochondria, no gene assigned.
- H+ [cytoplasm] + L-Valine [cytoplasm] <-> H+ [mitochondrion] + L-Valine [mitochondrion]. Amino acid transporter (val-L), mitochondrial, encoded by evm.model.NODE_234_length_29190_cov_25.080542.10 or evm.model.NODE_4860_length_33993_cov_30.955933.5.
- H+ [mitochondrion] + 5,10-Methylenetetrahydrofolate [mitochondrion] <-> H+ [cytoplasm] + 5,10-Methylenetetrahydrofolate [cytoplasm]. 5,10-Methylenetetrahydrofolate uptake carrier, mitochondria, no gene assigned.
- H+ [mitochondrion] + 5,6,7,8-Tetrahydrofolate [mitochondrion] <-> H+ [cytoplasm] + 5,6,7,8-Tetrahydrofolate [cytoplasm]. Tetrahydrofolate uptake carrier, mitochondria, no gene assigned.
- 4-Aminobutanoate [cytoplasm] + L-Glutamate [mitochondrion] -> 4-Aminobutanoate [mitochondrion] + L-Glutamate [cytoplasm]. Glutamate:gamma-aminobutyrate antiporter, mitochondrial irreversible, encoded by evm.model.NODE_11475_length_219056_cov_29.175604.11.
- L-Glutamate [cytoplasm] + H+ [cytoplasm] <-> L-Glutamate [mitochondrion] + H+ [mitochondrion]. Amino acid transporter (glu-L), mitochondrial, encoded by evm.model.NODE_445_length_42922_cov_29.735987.7 or NSV4U002537.m.18508 or evm.model.NODE_445_length_42922_cov_29.735987.2.